Cardiolipin Biosynthesis CL(16:1(9Z)/16:1(11Z)/16:1(9Z)/16:1(11Z)) (SMP0011942, PW012800)

Organism: Saccharomyces cerevisiae
Category: Metabolic

Summary:
The biosynthesis of cardiolipin (CL) begins in the endoplasmic reticulum. Glycerone phosphate interacts with an NADPH resulting in the release of NADP and glycerol 3-phosphate. Glycerol 3-phosphate reacts with glycerol-3-phosphate O-acyltransferase resulting in the release of 1-acyl-sn-glycerol 3-phosphate (lysophosphatidic acid or LysoPA). The resulting compound reacts with an acyl-CoA via lysophosphatidate acyltransferase, resulting in the release of a phosphatidic acid (PA or 1,2-diacyl-sn-glycerol 3-phosphate). Phosphatidic acid is transported to the mitochondrial outer membrane. Once in, it gets transported into the mitochondrial inner membrane. The phosphatidic acid reacts with cytidine triphosphate through a phosphatidate cytidyltransferase resulting in the release of a CDP-diacylglycerol (CDP-DG). The resulting compound reacts with a glycerol 3-phosphate through a CDP-diacylglycerol-glycerol-3-phosphate 3-phosphatidyltransferase resulting in the release of cytidine monophosphate and phosphatidylglycerophosphate (PGP). PGP reacts with phosphatidylglycerophosphatase GEP4 resulting in the release of phosphatidylglycerol (PG). PG reacts with a CDP-DG through a cardiolipin synthase resulting in the release of CL and cytidine monophosphate. Cardiolipin remodelling begins with the removal of an acyl chain to form 1-monolysocardiolipin (1-MLCL) via the lipase Cld1p. This is followed by the enzyme Taz1p transferring an acyl chain from a phospholipid (e.g. phosphatidylcholine) to reform cardiolipin.

Reactions:
1. Hydrogen Ion + Glycerone phosphate + NADPH => NADP + Glycerol 3-phosphate
2. (2E)-Hexadecenoyl-CoA + Glycerol 3-phosphate => Coenzyme A + 1-palmitoylglycerol 3-phosphate; enzyme: Glycerol-3-phosphate O-acyltransferase (GPT2, SCT1)
3. Palmityl-CoA + 1-palmitoylglycerol 3-phosphate => Coenzyme A + PA(16:1(9Z)/16:1(11Z)); enzyme: oleoyl-CoA: lysophosphatidate acyltransferase (LOA1, ALE1, TGL4, SLC1, TGL5)
4. Transport: PA(16:1(9Z)/16:1(11Z)) [Endoplasmic Reticulum] => PA(16:1(9Z)/16:1(11Z)) [Mitochondrial Outer Membrane]; transporter: ERMES COMPLEX (MMM1, MDM12, MDM10, MDM34)
5. Transport: PA(16:1(9Z)/16:1(11Z)) [Mitochondrial Outer Membrane] => PA(16:1(9Z)/16:1(11Z)) [Inner Membrane]; transporter: Ups1/Mdm35p heterodimer (UPS1, MDM35)
6. Cytidine triphosphate + Hydrogen Ion + PA(16:1(9Z)/16:1(11Z)) => CDP-DG(16:1(9Z)/16:1(11Z)) + Pyrophosphate; enzyme: Phosphatidate cytidylyltransferase (CDS1, TAM41); EC 2.7.7.41
7. CDP-DG(16:1(9Z)/16:1(11Z)) + Glycerol 3-phosphate => Cytidine monophosphate + Hydrogen Ion + PGP(16:1(9Z)/16:1(11Z)); enzyme: CDP-diacylglycerol--glycerol-3-phosphate 3-phosphatidyltransferase (PGS1); EC 2.7.8.5
8. Water + PGP(16:1(9Z)/16:1(11Z)) => Phosphate + PG(16:1(9Z)/16:1(11Z)); enzyme: Phosphatidylglycerophosphatase GEP4, mitochondrial (GEP4); EC 3.1.3.27
9. CDP-DG(16:1(9Z)/16:1(11Z)) + PG(16:1(9Z)/16:1(11Z)) => Cytidine monophosphate + Hydrogen Ion + CL(16:1(9Z)/16:1(11Z)/16:1(9Z)/16:1(11Z)); enzyme: Cardiolipin synthase (CMP-forming) (CRD1); EC 2.7.8.41
10. CL(16:1(9Z)/16:1(11Z)/16:1(9Z)/16:1(11Z)) => CL(16:1(9Z)/16:1(11Z)/16:1(9Z)/16:1(11Z)) (the change is not specified)
11. CL(16:1(9Z)/16:1(11Z)/16:1(9Z)/16:1(11Z)) => 1-MLCL(0:0/16:0/16:0/16:0); enzyme: lipase Cldp1 (CENPK1137D_3078)
12. 1-MLCL(0:0/16:0/16:0/16:0) => 2-MLCL(16:0/16:0/16:0/0:0)
13. 2-MLCL(16:0/16:0/16:0/0:0) => 2-MLCL(16:0/16:0/16:0/0:0) (the change is not specified)
14. 2-MLCL(16:0/16:0/16:0/0:0) => CL(16:1(9Z)/16:1(11Z)/16:1(9Z)/16:1(11Z)); enzyme: transacylase Taz1p (CENPK1137D_1833)

Proteins:
Glycerol-3-phosphate O-acyltransferase 2 (GPT2, P36148); Glycerol-3-phosphate O-acyltransferase 1 (SCT1, P32784); acyl-CoA:lyso-phospholipid acyltransferase (ALE1, Q08548); Probable 1-acyl-sn-glycerol-3-phosphate acyltransferase (SLC1, P33333); Lipase 4 (TGL4, P36165); Lysophosphatidic acid:oleoyl-CoA acyltransferase 1 (LOA1, Q06508); Lipase 5 (TGL5, Q12043); CDP-diacylglycerol--glycerol-3-phosphate 3-phosphatidyltransferase (PGS1, P25578); Phosphatidate cytidylyltransferase, mitochondrial (TAM41, P53230); Phosphatidylglycerophosphatase GEP4, mitochondrial (GEP4, P38812); Protein UPS1, mitochondrial (UPS1, Q05776); Mitochondrial distribution and morphology protein 34 (MDM34, P53083); Phosphatidate cytidylyltransferase (CDS1, P38221); Mitochondrial distribution and morphology protein 35 (MDM35, O60200); Maintenance of mitochondrial morphology protein 1 (MMM1, P41800); Mitochondrial distribution and morphology protein 10 (MDM10, P18409); Mitochondrial distribution and morphology protein 12 (MDM12, Q92328); Cardiolipin synthase (CMP-forming) (CRD1, Q07560); lipase Cldp1 (CENPK1137D_3078, N1P9W4); transacylase Taz1p (CENPK1137D_1833, N1NWI7)

Metabolites:
(2E)-Hexadecenoyl-CoA; 1-MLCL(0:0/16:0/16:0/16:0); 1-palmitoylglycerol 3-phosphate; 2-MLCL(16:0/16:0/16:0/0:0); CDP-DG(16:1(9Z)/16:1(11Z)); CL(16:1(9Z)/16:1(11Z)/16:1(9Z)/16:1(11Z)); Coenzyme A; Cytidine monophosphate; Cytidine triphosphate; Glycerol 3-phosphate; Glycerone phosphate; Hydrogen Ion; NADP; NADPH; PA(16:1(9Z)/16:1(11Z)); PG(16:1(9Z)/16:1(11Z)); PGP(16:1(9Z)/16:1(11Z)); Palmityl-CoA; Phosphate; Pyrophosphate; Water

References:
PMID 24184646